lipid remodeling, cold stress in an organism or community that the file does not name (part 1 of 2)
Subsystem of Model Exported from COBRA Toolbox (emilpaulitz/PCM), a genome-scale metabolic model of an organism or community that the file does not name. It holds 154 reactions and 2 genes.

reaction | equation | compartment | EC | gene rule | PMID
phytyl ester synthase | [FA0706] 16:0-acp [Hexadecanoyl-[acyl-carrier-protein]] [chloroplast] + [GL0201] DG(16:0/16:0) [chloroplastMembrane] → holo-[acyl-carrier-protein] [chloroplast] + [GL0301] TG(16:0/16:0/16:0) [plastoglobuli] | several | 2.3.1.- | ATAre_2_1G50680 or ATAre_2_3G35700 | -
phytyl ester synthase | [FA0706] 16:0-acp [Hexadecanoyl-[acyl-carrier-protein]] [chloroplast] + [GL0201] DG(18:1(9Z)/16:2(7Z,10Z)), prokaryotic [chloroplastMembrane] → holo-[acyl-carrier-protein] [chloroplast] + [GL0301] TG(16:0_16:2(7Z,10Z)_18:1(9Z)) [plastoglobuli] | several | 2.3.1.- | ATAre_2_1G50680 or ATAre_2_3G35700 | -
phytyl ester synthase | [FA0706] 18:1(9Z)-acp [Oleoyl-(acyl-carrier-protein)] [chloroplast] + [GL0201] DG(16:2(7Z,10Z)/16:2(7Z,10Z)) [chloroplastMembrane] → holo-[acyl-carrier-protein] [chloroplast] + [GL0301] TG(16:2(7Z,10Z)_16:2(7Z,10Z)_18:1(9Z)) [plastoglobuli] | several | 2.3.1.- | ATAre_2_1G50680 or ATAre_2_3G35700 | -
phytyl ester synthase | [FA0706] 18:1(9Z)-acp [Oleoyl-(acyl-carrier-protein)] [chloroplast] + [GL0201] DG(16:2(7Z,10Z)/16:3(7Z,10Z,13Z)) [chloroplastMembrane] → holo-[acyl-carrier-protein] [chloroplast] + [GL0301] TG(16:2(7Z,10Z)_16:3(7Z,10Z,13Z)_18:1(9Z)) [plastoglobuli] | several | 2.3.1.- | ATAre_2_1G50680 or ATAre_2_3G35700 | -
phytyl ester synthase | [FA0706] 18:1(9Z)-acp [Oleoyl-(acyl-carrier-protein)] [chloroplast] + [GL0201] DG(18:1(9Z)/16:0), prokaryotic [chloroplastMembrane] → holo-[acyl-carrier-protein] [chloroplast] + [GL0301] TG(18:1(9Z)/16:0/18:1(9Z)) [plastoglobuli] | several | 2.3.1.- | ATAre_2_1G50680 or ATAre_2_3G35700 | -
phytyl ester synthase | [FA0706] 18:1(9Z)-acp [Oleoyl-(acyl-carrier-protein)] [chloroplast] + [GL0201] DG(18:1(9Z)/16:1(7Z)), prokaryotic [chloroplastMembrane] → holo-[acyl-carrier-protein] [chloroplast] + [GL0301] TG(18:1(9Z)/16:1(7Z)/18:1(9Z)) [plastoglobuli] | several | 2.3.1.- | ATAre_2_1G50680 or ATAre_2_3G35700 | -
phytyl ester synthase | [FA0706] 18:1(9Z)-acp [Oleoyl-(acyl-carrier-protein)] [chloroplast] + [GL0201] DG(16:0/18:3(9Z,12Z,15Z)), eukaryotic [chloroplastMembrane] → holo-[acyl-carrier-protein] [chloroplast] + [GL0301] TG(16:0_18:1(9Z)_18:3(9Z,12Z,15Z)) [plastoglobuli] | several | 2.3.1.- | ATAre_2_1G50680 or ATAre_2_3G35700 | -
phytyl ester synthase | [FA0706] 18:1(9Z)-acp [Oleoyl-(acyl-carrier-protein)] [chloroplast] + [GL0201] DG(18:1(9Z)/16:2(7Z,10Z)), prokaryotic [chloroplastMembrane] → holo-[acyl-carrier-protein] [chloroplast] + [GL0301] TG(18:1(9Z)/16:2(7Z,10Z)/18:1(9Z)) [plastoglobuli] | several | 2.3.1.- | ATAre_2_1G50680 or ATAre_2_3G35700 | -
phytyl ester synthase | [FA0706] 18:1(9Z)-acp [Oleoyl-(acyl-carrier-protein)] [chloroplast] + [GL0201] DG(18:2(9Z,12Z)/16:1(7Z)), prokaryotic [chloroplastMembrane] → holo-[acyl-carrier-protein] [chloroplast] + [GL0301] TG(16:1(7Z)_18:1(9Z)_18:2(9Z,12Z)) [plastoglobuli] | several | 2.3.1.- | ATAre_2_1G50680 or ATAre_2_3G35700 | -
phytyl ester synthase | [FA0706] 18:1(9Z)-acp [Oleoyl-(acyl-carrier-protein)] [chloroplast] + [GL0201] DG(18:2(9Z,12Z)/16:2(7Z,10Z)), prokaryotic [chloroplastMembrane] → holo-[acyl-carrier-protein] [chloroplast] + [GL0301] TG(16:2(7Z,10Z)_18:1(9Z)_18:2(9Z,12Z)) [plastoglobuli] | several | 2.3.1.- | ATAre_2_1G50680 or ATAre_2_3G35700 | -
phytyl ester synthase | [FA0706] 18:1(9Z)-acp [Oleoyl-(acyl-carrier-protein)] [chloroplast] + [GL0201] DG(18:2(9Z,12Z)/16:3(7Z,10Z,13Z)), prokaryotic [chloroplastMembrane] → holo-[acyl-carrier-protein] [chloroplast] + [GL0301] TG(16:3(7Z,10Z,13Z)_18:1(9Z)_18:2(9Z,12Z)) [plastoglobuli] | several | 2.3.1.- | ATAre_2_1G50680 or ATAre_2_3G35700 | -
phytyl ester synthase | [FA0706] 18:1(9Z)-acp [Oleoyl-(acyl-carrier-protein)] [chloroplast] + [GL0201] DG(18:3(9Z,12Z,15Z)/16:2(7Z,10Z)), prokaryotic [chloroplastMembrane] → holo-[acyl-carrier-protein] [chloroplast] + [GL0301] TG(16:2(7Z,10Z)_18:1(9Z)_18:3(9Z,12Z,15Z)) [plastoglobuli] | several | 2.3.1.- | ATAre_2_1G50680 or ATAre_2_3G35700 | -
phytyl ester synthase | [FA0706] 16:0-acp [Hexadecanoyl-[acyl-carrier-protein]] [chloroplast] + [GL0201] DG(18:2(9Z,12Z)/16:1(7Z)), prokaryotic [chloroplastMembrane] → holo-[acyl-carrier-protein] [chloroplast] + [GL0301] TG(16:0_16:1(7Z)_18:2(9Z,12Z)) [plastoglobuli] | several | 2.3.1.- | ATAre_2_1G50680 or ATAre_2_3G35700 | -
phytyl ester synthase | [FA0706] 18:1(9Z)-acp [Oleoyl-(acyl-carrier-protein)] [chloroplast] + [GL0201] DG(18:3(9Z,12Z,15Z)/16:3(7Z,10Z,13Z)), prokaryotic [chloroplastMembrane] → holo-[acyl-carrier-protein] [chloroplast] + [GL0301] TG(18:3(9Z,12Z,15Z)/16:3(7Z,10Z,13Z)/18:1(9Z)) [plastoglobuli] | several | 2.3.1.- | ATAre_2_1G50680 or ATAre_2_3G35700 | -
phytyl ester synthase | [FA0706] 18:1(9Z)-acp [Oleoyl-(acyl-carrier-protein)] [chloroplast] + [GL0201] DG(18:1(9Z)_18:2(9Z,12Z)) [chloroplastMembrane] → holo-[acyl-carrier-protein] [chloroplast] + [GL0301] TG(18:1(9Z)/18:2(9Z,12Z)/18:1(9Z)) [plastoglobuli] | several | 2.3.1.- | ATAre_2_1G50680 or ATAre_2_3G35700 | -
phytyl ester synthase | [FA0706] 18:1(9Z)-acp [Oleoyl-(acyl-carrier-protein)] [chloroplast] + [GL0201] DG(18:2(9Z,12Z)/18:2(9Z,12Z)) [chloroplastMembrane] → holo-[acyl-carrier-protein] [chloroplast] + [GL0301] TG(18:1(9Z)_18:2(9Z,12Z)_18:2(9Z,12Z)) [plastoglobuli] | several | 2.3.1.- | ATAre_2_1G50680 or ATAre_2_3G35700 | -
phytyl ester synthase | [FA0706] 18:1(9Z)-acp [Oleoyl-(acyl-carrier-protein)] [chloroplast] + [GL0201] DG(18:3(9Z,12Z,15Z)/18:3(9Z,12Z,15Z)) [chloroplastMembrane] → holo-[acyl-carrier-protein] [chloroplast] + [GL0301] TG(18:3(9Z,12Z,15Z)/18:3(9Z,12Z,15Z)/18:1(9Z)) [plastoglobuli] | several | 2.3.1.- | ATAre_2_1G50680 or ATAre_2_3G35700 | -
phytyl ester synthase | [FA0705] CoA 18:2(9Z,12Z) [Linoleoyl-CoA] [chloroplastMembrane] + [GL0201] DG(16:0/16:0) [chloroplastMembrane] → Coenzyme A [chloroplast] + [GL0301] TG(16:0/16:0/18:2(9Z,12Z)) [plastoglobuli] | several | 2.3.1.- | ATAre_2_1G50680 or ATAre_2_3G35700 | -
phytyl ester synthase | [FA0705] CoA 18:2(9Z,12Z) [Linoleoyl-CoA] [chloroplastMembrane] + [GL0201] DG(16:1(7Z)_16:0) [chloroplastMembrane] → Coenzyme A [chloroplast] + [GL0301] TG(16:0_16:1(7Z)_18:2(9Z,12Z)) [plastoglobuli] | several | 2.3.1.- | ATAre_2_1G50680 or ATAre_2_3G35700 | -
phytyl ester synthase | [FA0705] CoA 18:2(9Z,12Z) [Linoleoyl-CoA] [chloroplastMembrane] + [GL0201] DG(16:1(7Z)/16:1(7Z)) [chloroplastMembrane] → Coenzyme A [chloroplast] + [GL0301] TG(16:1(7Z)_16:1(7Z)_18:2(9Z,12Z)) [plastoglobuli] | several | 2.3.1.- | ATAre_2_1G50680 or ATAre_2_3G35700 | -
phytyl ester synthase | [FA0705] CoA 18:2(9Z,12Z) [Linoleoyl-CoA] [chloroplastMembrane] + [GL0201] DG(16:1(7Z)_16:2(7Z,10Z)) [chloroplastMembrane] → Coenzyme A [chloroplast] + [GL0301] TG(16:1(7Z)_16:2(7Z,10Z)_18:2(9Z,12Z)) [plastoglobuli] | several | 2.3.1.- | ATAre_2_1G50680 or ATAre_2_3G35700 | -
phytyl ester synthase | [FA0705] CoA 18:2(9Z,12Z) [Linoleoyl-CoA] [chloroplastMembrane] + [GL0201] DG(16:2(7Z,10Z)/16:2(7Z,10Z)) [chloroplastMembrane] → Coenzyme A [chloroplast] + [GL0301] TG(16:2(7Z,10Z)_16:2(7Z,10Z)_18:2(9Z,12Z)) [plastoglobuli] | several | 2.3.1.- | ATAre_2_1G50680 or ATAre_2_3G35700 | -
phytyl ester synthase | [FA0706] 16:0-acp [Hexadecanoyl-[acyl-carrier-protein]] [chloroplast] + [GL0201] DG(18:2(9Z,12Z)/16:2(7Z,10Z)), prokaryotic [chloroplastMembrane] → holo-[acyl-carrier-protein] [chloroplast] + [GL0301] TG(18:2(9Z,12Z)/16:2(7Z,10Z)/16:0) [plastoglobuli] | several | 2.3.1.- | ATAre_2_1G50680 or ATAre_2_3G35700 | -
phytyl ester synthase | [FA0705] CoA 18:2(9Z,12Z) [Linoleoyl-CoA] [chloroplastMembrane] + [GL0201] DG(16:2(7Z,10Z)/16:3(7Z,10Z,13Z)) [chloroplastMembrane] → Coenzyme A [chloroplast] + [GL0301] TG(16:2(7Z,10Z)_16:3(7Z,10Z,13Z)_18:2(9Z,12Z)) [plastoglobuli] | several | 2.3.1.- | ATAre_2_1G50680 or ATAre_2_3G35700 | -
phytyl ester synthase | [FA0705] CoA 18:2(9Z,12Z) [Linoleoyl-CoA] [chloroplastMembrane] + [GL0201] DG(18:1(9Z)/16:0), prokaryotic [chloroplastMembrane] → Coenzyme A [chloroplast] + [GL0301] TG(16:0_18:1(9Z)_18:2(9Z,12Z)) [plastoglobuli] | several | 2.3.1.- | ATAre_2_1G50680 or ATAre_2_3G35700 | -
phytyl ester synthase | [FA0705] CoA 18:2(9Z,12Z) [Linoleoyl-CoA] [chloroplastMembrane] + [GL0201] DG(18:1(9Z)/16:1(7Z)), prokaryotic [chloroplastMembrane] → Coenzyme A [chloroplast] + [GL0301] TG(16:1(7Z)_18:1(9Z)_18:2(9Z,12Z)) [plastoglobuli] | several | 2.3.1.- | ATAre_2_1G50680 or ATAre_2_3G35700 | -
phytyl ester synthase | [FA0705] CoA 18:2(9Z,12Z) [Linoleoyl-CoA] [chloroplastMembrane] + [GL0201] DG(16:0/18:3(9Z,12Z,15Z)), eukaryotic [chloroplastMembrane] → Coenzyme A [chloroplast] + [GL0301] TG(16:0_18:2(9Z,12Z)_18:3(9Z,12Z,15Z)) [plastoglobuli] | several | 2.3.1.- | ATAre_2_1G50680 or ATAre_2_3G35700 | -
phytyl ester synthase | [FA0705] CoA 18:2(9Z,12Z) [Linoleoyl-CoA] [chloroplastMembrane] + [GL0201] DG(18:1(9Z)/16:2(7Z,10Z)), prokaryotic [chloroplastMembrane] → Coenzyme A [chloroplast] + [GL0301] TG(16:2(7Z,10Z)_18:1(9Z)_18:2(9Z,12Z)) [plastoglobuli] | several | 2.3.1.- | ATAre_2_1G50680 or ATAre_2_3G35700 | -
phytyl ester synthase | [FA0705] CoA 18:2(9Z,12Z) [Linoleoyl-CoA] [chloroplastMembrane] + [GL0201] DG(18:2(9Z,12Z)/16:1(7Z)), prokaryotic [chloroplastMembrane] → Coenzyme A [chloroplast] + [GL0301] TG(16:1(7Z)_18:2(9Z,12Z)_18:2(9Z,12Z)) [plastoglobuli] | several | 2.3.1.- | ATAre_2_1G50680 or ATAre_2_3G35700 | -
phytyl ester synthase | [FA0705] CoA 18:2(9Z,12Z) [Linoleoyl-CoA] [chloroplastMembrane] + [GL0201] DG(18:2(9Z,12Z)/16:2(7Z,10Z)), prokaryotic [chloroplastMembrane] → Coenzyme A [chloroplast] + [GL0301] TG(16:2(7Z,10Z)_18:2(9Z,12Z)_18:2(9Z,12Z)) [plastoglobuli] | several | 2.3.1.- | ATAre_2_1G50680 or ATAre_2_3G35700 | -
phytyl ester synthase | [FA0705] CoA 18:2(9Z,12Z) [Linoleoyl-CoA] [chloroplastMembrane] + [GL0201] DG(18:2(9Z,12Z)/16:3(7Z,10Z,13Z)), prokaryotic [chloroplastMembrane] → Coenzyme A [chloroplast] + [GL0301] TG(16:3(7Z,10Z,13Z)_18:2(9Z,12Z)_18:2(9Z,12Z)) [plastoglobuli] | several | 2.3.1.- | ATAre_2_1G50680 or ATAre_2_3G35700 | -
phytyl ester synthase | [FA0705] CoA 18:2(9Z,12Z) [Linoleoyl-CoA] [chloroplastMembrane] + [GL0201] DG(18:3(9Z,12Z,15Z)/16:2(7Z,10Z)), prokaryotic [chloroplastMembrane] → Coenzyme A [chloroplast] + [GL0301] TG(16:2(7Z,10Z)_18:2(9Z,12Z)_18:3(9Z,12Z,15Z)) [plastoglobuli] | several | 2.3.1.- | ATAre_2_1G50680 or ATAre_2_3G35700 | -
phytyl ester synthase | [FA0705] CoA 18:2(9Z,12Z) [Linoleoyl-CoA] [chloroplastMembrane] + [GL0201] DG(18:3(9Z,12Z,15Z)/16:3(7Z,10Z,13Z)), prokaryotic [chloroplastMembrane] → Coenzyme A [chloroplast] + [GL0301] TG(16:3(7Z,10Z,13Z)_18:2(9Z,12Z)_18:3(9Z,12Z,15Z)) [plastoglobuli] | several | 2.3.1.- | ATAre_2_1G50680 or ATAre_2_3G35700 | -
phytyl ester synthase | [FA0706] 16:0-acp [Hexadecanoyl-[acyl-carrier-protein]] [chloroplast] + [GL0201] DG(18:2(9Z,12Z)/16:3(7Z,10Z,13Z)), prokaryotic [chloroplastMembrane] → holo-[acyl-carrier-protein] [chloroplast] + [GL0301] TG(18:2(9Z,12Z)/16:3(7Z,10Z,13Z)/16:0) [plastoglobuli] | several | 2.3.1.- | ATAre_2_1G50680 or ATAre_2_3G35700 | -
phytyl ester synthase | [FA0705] CoA 18:2(9Z,12Z) [Linoleoyl-CoA] [chloroplastMembrane] + [GL0201] DG(18:1(9Z)_18:2(9Z,12Z)) [chloroplastMembrane] → Coenzyme A [chloroplast] + [GL0301] TG(18:1(9Z)_18:2(9Z,12Z)_18:2(9Z,12Z)) [plastoglobuli] | several | 2.3.1.- | ATAre_2_1G50680 or ATAre_2_3G35700 | -
phytyl ester synthase | [FA0705] CoA 18:2(9Z,12Z) [Linoleoyl-CoA] [chloroplastMembrane] + [GL0201] DG(18:2(9Z,12Z)/18:2(9Z,12Z)) [chloroplastMembrane] → Coenzyme A [chloroplast] + [GL0301] TG(18:2(9Z,12Z)/18:2(9Z,12Z)/18:2(9Z,12Z)) [plastoglobuli] | several | 2.3.1.- | ATAre_2_1G50680 or ATAre_2_3G35700 | -
phytyl ester synthase | [FA0705] CoA 18:2(9Z,12Z) [Linoleoyl-CoA] [chloroplastMembrane] + [GL0201] DG(18:3(9Z,12Z,15Z)/18:3(9Z,12Z,15Z)) [chloroplastMembrane] → Coenzyme A [chloroplast] + [GL0301] TG(18:2(9Z,12Z)_18:3(9Z,12Z,15Z)_18:3(9Z,12Z,15Z)) [plastoglobuli] | several | 2.3.1.- | ATAre_2_1G50680 or ATAre_2_3G35700 | -
phytyl ester synthase | [FA0705] CoA 18:3(9Z,12Z,15Z) [Linolenoyl-CoA] [chloroplastMembrane] + [GL0201] DG(16:0/16:0) [chloroplastMembrane] → Coenzyme A [chloroplast] + [GL0301] TG(16:0_16:0_18:3(9Z,12Z,15Z)) [plastoglobuli] | several | 2.3.1.- | ATAre_2_1G50680 or ATAre_2_3G35700 | -
phytyl ester synthase | [FA0705] CoA 18:3(9Z,12Z,15Z) [Linolenoyl-CoA] [chloroplastMembrane] + [GL0201] DG(16:1(7Z)_16:0) [chloroplastMembrane] → Coenzyme A [chloroplast] + [GL0301] TG(16:0_16:1(7Z)_18:3(9Z,12Z,15Z)) [plastoglobuli] | several | 2.3.1.- | ATAre_2_1G50680 or ATAre_2_3G35700 | -
phytyl ester synthase | [FA0705] CoA 18:3(9Z,12Z,15Z) [Linolenoyl-CoA] [chloroplastMembrane] + [GL0201] DG(16:1(7Z)/16:1(7Z)) [chloroplastMembrane] → Coenzyme A [chloroplast] + [GL0301] TG(16:1(7Z)/16:1(7Z)/18:3(9Z,12Z,15Z)) [plastoglobuli] | several | 2.3.1.- | ATAre_2_1G50680 or ATAre_2_3G35700 | -
phytyl ester synthase | [FA0705] CoA 18:3(9Z,12Z,15Z) [Linolenoyl-CoA] [chloroplastMembrane] + [GL0201] DG(16:1(7Z)_16:2(7Z,10Z)) [chloroplastMembrane] → Coenzyme A [chloroplast] + [GL0301] TG(16:1(7Z)_16:2(7Z,10Z)_18:3(9Z,12Z,15Z)) [plastoglobuli] | several | 2.3.1.- | ATAre_2_1G50680 or ATAre_2_3G35700 | -
phytyl ester synthase | [FA0705] CoA 18:3(9Z,12Z,15Z) [Linolenoyl-CoA] [chloroplastMembrane] + [GL0201] DG(16:2(7Z,10Z)/16:2(7Z,10Z)) [chloroplastMembrane] → Coenzyme A [chloroplast] + [GL0301] TG(16:2(7Z,10Z)_16:2(7Z,10Z)_18:3(9Z,12Z,15Z)) [plastoglobuli] | several | 2.3.1.- | ATAre_2_1G50680 or ATAre_2_3G35700 | -
phytyl ester synthase | [FA0705] CoA 18:3(9Z,12Z,15Z) [Linolenoyl-CoA] [chloroplastMembrane] + [GL0201] DG(16:2(7Z,10Z)/16:3(7Z,10Z,13Z)) [chloroplastMembrane] → Coenzyme A [chloroplast] + [GL0301] TG(16:2(7Z,10Z)_16:3(7Z,10Z,13Z)_18:3(9Z,12Z,15Z)) [plastoglobuli] | several | 2.3.1.- | ATAre_2_1G50680 or ATAre_2_3G35700 | -
phytyl ester synthase | [FA0706] 16:0-acp [Hexadecanoyl-[acyl-carrier-protein]] [chloroplast] + [GL0201] DG(18:3(9Z,12Z,15Z)/16:2(7Z,10Z)), prokaryotic [chloroplastMembrane] → holo-[acyl-carrier-protein] [chloroplast] + [GL0301] TG(16:0_16:2(7Z,10Z)_18:3(9Z,12Z,15Z)) [plastoglobuli] | several | 2.3.1.- | ATAre_2_1G50680 or ATAre_2_3G35700 | -
phytyl ester synthase | [FA0705] CoA 18:3(9Z,12Z,15Z) [Linolenoyl-CoA] [chloroplastMembrane] + [GL0201] DG(18:1(9Z)/16:0), prokaryotic [chloroplastMembrane] → Coenzyme A [chloroplast] + [GL0301] TG(16:0_18:1(9Z)_18:3(9Z,12Z,15Z)) [plastoglobuli] | several | 2.3.1.- | ATAre_2_1G50680 or ATAre_2_3G35700 | -
phytyl ester synthase | [FA0705] CoA 18:3(9Z,12Z,15Z) [Linolenoyl-CoA] [chloroplastMembrane] + [GL0201] DG(18:1(9Z)/16:1(7Z)), prokaryotic [chloroplastMembrane] → Coenzyme A [chloroplast] + [GL0301] TG(18:1(9Z)/16:1(7Z)/18:3(9Z,12Z,15Z)) [plastoglobuli] | several | 2.3.1.- | ATAre_2_1G50680 or ATAre_2_3G35700 | -
phytyl ester synthase | [FA0705] CoA 18:3(9Z,12Z,15Z) [Linolenoyl-CoA] [chloroplastMembrane] + [GL0201] DG(16:0/18:3(9Z,12Z,15Z)), eukaryotic [chloroplastMembrane] → Coenzyme A [chloroplast] + [GL0301] TG(16:0_18:3(9Z,12Z,15Z)_18:3(9Z,12Z,15Z)) [plastoglobuli] | several | 2.3.1.- | ATAre_2_1G50680 or ATAre_2_3G35700 | -
phytyl ester synthase | [FA0705] CoA 18:3(9Z,12Z,15Z) [Linolenoyl-CoA] [chloroplastMembrane] + [GL0201] DG(18:1(9Z)/16:2(7Z,10Z)), prokaryotic [chloroplastMembrane] → Coenzyme A [chloroplast] + [GL0301] TG(16:2(7Z,10Z)_18:1(9Z)_18:3(9Z,12Z,15Z)) [plastoglobuli] | several | 2.3.1.- | ATAre_2_1G50680 or ATAre_2_3G35700 | -
phytyl ester synthase | [FA0705] CoA 18:3(9Z,12Z,15Z) [Linolenoyl-CoA] [chloroplastMembrane] + [GL0201] DG(18:2(9Z,12Z)/16:1(7Z)), prokaryotic [chloroplastMembrane] → Coenzyme A [chloroplast] + [GL0301] TG(16:1(7Z)_18:2(9Z,12Z)_18:3(9Z,12Z,15Z)) [plastoglobuli] | several | 2.3.1.- | ATAre_2_1G50680 or ATAre_2_3G35700 | -
phytyl ester synthase | [FA0705] CoA 18:3(9Z,12Z,15Z) [Linolenoyl-CoA] [chloroplastMembrane] + [GL0201] DG(18:2(9Z,12Z)/16:2(7Z,10Z)), prokaryotic [chloroplastMembrane] → Coenzyme A [chloroplast] + [GL0301] TG(16:2(7Z,10Z)_18:2(9Z,12Z)_18:3(9Z,12Z,15Z)) [plastoglobuli] | several | 2.3.1.- | ATAre_2_1G50680 or ATAre_2_3G35700 | -
phytyl ester synthase | [FA0705] CoA 18:3(9Z,12Z,15Z) [Linolenoyl-CoA] [chloroplastMembrane] + [GL0201] DG(18:2(9Z,12Z)/16:3(7Z,10Z,13Z)), prokaryotic [chloroplastMembrane] → Coenzyme A [chloroplast] + [GL0301] TG(16:3(7Z,10Z,13Z)_18:2(9Z,12Z)_18:3(9Z,12Z,15Z)) [plastoglobuli] | several | 2.3.1.- | ATAre_2_1G50680 or ATAre_2_3G35700 | -
phytyl ester synthase | [FA0705] CoA 18:3(9Z,12Z,15Z) [Linolenoyl-CoA] [chloroplastMembrane] + [GL0201] DG(18:3(9Z,12Z,15Z)/16:2(7Z,10Z)), prokaryotic [chloroplastMembrane] → Coenzyme A [chloroplast] + [GL0301] TG(16:2(7Z,10Z)_18:3(9Z,12Z,15Z)_18:3(9Z,12Z,15Z)) [plastoglobuli] | several | 2.3.1.- | ATAre_2_1G50680 or ATAre_2_3G35700 | -
phytyl ester synthase | [FA0705] CoA 18:3(9Z,12Z,15Z) [Linolenoyl-CoA] [chloroplastMembrane] + [GL0201] DG(18:3(9Z,12Z,15Z)/16:3(7Z,10Z,13Z)), prokaryotic [chloroplastMembrane] → Coenzyme A [chloroplast] + [GL0301] TG(16:3(7Z,10Z,13Z)_18:3(9Z,12Z,15Z)_18:3(9Z,12Z,15Z)) [plastoglobuli] | several | 2.3.1.- | ATAre_2_1G50680 or ATAre_2_3G35700 | -
phytyl ester synthase | [FA0705] CoA 18:3(9Z,12Z,15Z) [Linolenoyl-CoA] [chloroplastMembrane] + [GL0201] DG(18:1(9Z)_18:2(9Z,12Z)) [chloroplastMembrane] → Coenzyme A [chloroplast] + [GL0301] TG(18:1(9Z)_18:2(9Z,12Z)_18:3(9Z,12Z,15Z)) [plastoglobuli] | several | 2.3.1.- | ATAre_2_1G50680 or ATAre_2_3G35700 | -
phytyl ester synthase | [FA0706] 16:0-acp [Hexadecanoyl-[acyl-carrier-protein]] [chloroplast] + [GL0201] DG(18:3(9Z,12Z,15Z)/16:3(7Z,10Z,13Z)), prokaryotic [chloroplastMembrane] → holo-[acyl-carrier-protein] [chloroplast] + [GL0301] TG(16:0_16:3(7Z,10Z,13Z)_18:3(9Z,12Z,15Z)) [plastoglobuli] | several | 2.3.1.- | ATAre_2_1G50680 or ATAre_2_3G35700 | -
phytyl ester synthase | [FA0705] CoA 18:3(9Z,12Z,15Z) [Linolenoyl-CoA] [chloroplastMembrane] + [GL0201] DG(18:2(9Z,12Z)/18:2(9Z,12Z)) [chloroplastMembrane] → Coenzyme A [chloroplast] + [GL0301] TG(18:2(9Z,12Z)_18:2(9Z,12Z)_18:3(9Z,12Z,15Z)) [plastoglobuli] | several | 2.3.1.- | ATAre_2_1G50680 or ATAre_2_3G35700 | -
phytyl ester synthase | [FA0705] CoA 18:3(9Z,12Z,15Z) [Linolenoyl-CoA] [chloroplastMembrane] + [GL0201] DG(18:3(9Z,12Z,15Z)/18:3(9Z,12Z,15Z)) [chloroplastMembrane] → Coenzyme A [chloroplast] + [GL0301] TG(18:3(9Z,12Z,15Z)/18:3(9Z,12Z,15Z)/18:3(9Z,12Z,15Z)) [plastoglobuli] | several | 2.3.1.- | ATAre_2_1G50680 or ATAre_2_3G35700 | -
phytyl ester synthase | [FA0706] 16:0-acp [Hexadecanoyl-[acyl-carrier-protein]] [chloroplast] + [GL0201] DG(18:1(9Z)_18:2(9Z,12Z)) [chloroplastMembrane] → holo-[acyl-carrier-protein] [chloroplast] + [GL0301] TG(16:0_18:1(9Z)_18:2(9Z,12Z)) [plastoglobuli] | several | 2.3.1.- | ATAre_2_1G50680 or ATAre_2_3G35700 | -
phytyl ester synthase | [FA0706] 16:0-acp [Hexadecanoyl-[acyl-carrier-protein]] [chloroplast] + [GL0201] DG(18:2(9Z,12Z)/18:2(9Z,12Z)) [chloroplastMembrane] → holo-[acyl-carrier-protein] [chloroplast] + [GL0301] TG(18:2(9Z,12Z)/18:2(9Z,12Z)/16:0) [plastoglobuli] | several | 2.3.1.- | ATAre_2_1G50680 or ATAre_2_3G35700 | -
phytyl ester synthase | [FA0706] 16:0-acp [Hexadecanoyl-[acyl-carrier-protein]] [chloroplast] + [GL0201] DG(18:3(9Z,12Z,15Z)/18:3(9Z,12Z,15Z)) [chloroplastMembrane] → holo-[acyl-carrier-protein] [chloroplast] + [GL0301] TG(16:0_18:3(9Z,12Z,15Z)_18:3(9Z,12Z,15Z)) [plastoglobuli] | several | 2.3.1.- | ATAre_2_1G50680 or ATAre_2_3G35700 | -
phytyl ester synthase | [FA0706] 16:0-acp [Hexadecanoyl-[acyl-carrier-protein]] [chloroplast] + [GL0201] DG(16:1(7Z)_16:0) [chloroplastMembrane] → holo-[acyl-carrier-protein] [chloroplast] + [GL0301] TG(16:0_16:0_16:1(7Z)) [plastoglobuli] | several | 2.3.1.- | ATAre_2_1G50680 or ATAre_2_3G35700 | -
phytyl ester synthase | [FA0705] CoA 16:1(7Z) [cis-hexadec-7-enoyl-CoA] [chloroplastMembrane] + [GL0201] DG(16:0/16:0) [chloroplastMembrane] → Coenzyme A [chloroplast] + [GL0301] TG(16:0_16:0_16:1(7Z)) [plastoglobuli] | several | 2.3.1.- | ATAre_2_1G50680 or ATAre_2_3G35700 | -
phytyl ester synthase | [FA0705] CoA 16:1(7Z) [cis-hexadec-7-enoyl-CoA] [chloroplastMembrane] + [GL0201] DG(16:1(7Z)_16:0) [chloroplastMembrane] → Coenzyme A [chloroplast] + [GL0301] TG(16:0_16:1(7Z)_16:1(7Z)) [plastoglobuli] | several | 2.3.1.- | ATAre_2_1G50680 or ATAre_2_3G35700 | -
phytyl ester synthase | [FA0705] CoA 16:1(7Z) [cis-hexadec-7-enoyl-CoA] [chloroplastMembrane] + [GL0201] DG(16:1(7Z)/16:1(7Z)) [chloroplastMembrane] → Coenzyme A [chloroplast] + [GL0301] TG(16:1(7Z)/16:1(7Z)/16:1(7Z)) [plastoglobuli] | several | 2.3.1.- | ATAre_2_1G50680 or ATAre_2_3G35700 | -
phytyl ester synthase | [FA0705] CoA 16:1(7Z) [cis-hexadec-7-enoyl-CoA] [chloroplastMembrane] + [GL0201] DG(16:1(7Z)_16:2(7Z,10Z)) [chloroplastMembrane] → Coenzyme A [chloroplast] + [GL0301] TG(16:1(7Z)_16:1(7Z)_16:2(7Z,10Z)) [plastoglobuli] | several | 2.3.1.- | ATAre_2_1G50680 or ATAre_2_3G35700 | -
phytyl ester synthase | [FA0705] CoA 16:1(7Z) [cis-hexadec-7-enoyl-CoA] [chloroplastMembrane] + [GL0201] DG(16:2(7Z,10Z)/16:2(7Z,10Z)) [chloroplastMembrane] → Coenzyme A [chloroplast] + [GL0301] TG(16:1(7Z)_16:2(7Z,10Z)_16:2(7Z,10Z)) [plastoglobuli] | several | 2.3.1.- | ATAre_2_1G50680 or ATAre_2_3G35700 | -
phytyl ester synthase | [FA0705] CoA 16:1(7Z) [cis-hexadec-7-enoyl-CoA] [chloroplastMembrane] + [GL0201] DG(16:2(7Z,10Z)/16:3(7Z,10Z,13Z)) [chloroplastMembrane] → Coenzyme A [chloroplast] + [GL0301] TG(16:1(7Z)_16:2(7Z,10Z)_16:3(7Z,10Z,13Z)) [plastoglobuli] | several | 2.3.1.- | ATAre_2_1G50680 or ATAre_2_3G35700 | -
phytyl ester synthase | [FA0705] CoA 16:1(7Z) [cis-hexadec-7-enoyl-CoA] [chloroplastMembrane] + [GL0201] DG(18:1(9Z)/16:0), prokaryotic [chloroplastMembrane] → Coenzyme A [chloroplast] + [GL0301] TG(16:0_16:1(7Z)_18:1(9Z)) [plastoglobuli] | several | 2.3.1.- | ATAre_2_1G50680 or ATAre_2_3G35700 | -
phytyl ester synthase | [FA0705] CoA 16:1(7Z) [cis-hexadec-7-enoyl-CoA] [chloroplastMembrane] + [GL0201] DG(18:1(9Z)/16:1(7Z)), prokaryotic [chloroplastMembrane] → Coenzyme A [chloroplast] + [GL0301] TG(16:1(7Z)_16:1(7Z)_18:1(9Z)) [plastoglobuli] | several | 2.3.1.- | ATAre_2_1G50680 or ATAre_2_3G35700 | -
phytyl ester synthase | [FA0705] CoA 16:1(7Z) [cis-hexadec-7-enoyl-CoA] [chloroplastMembrane] + [GL0201] DG(16:0/18:3(9Z,12Z,15Z)), eukaryotic [chloroplastMembrane] → Coenzyme A [chloroplast] + [GL0301] TG(16:0_16:1(7Z)_18:3(9Z,12Z,15Z)) [plastoglobuli] | several | 2.3.1.- | ATAre_2_1G50680 or ATAre_2_3G35700 | -
phytyl ester synthase | [FA0705] CoA 16:1(7Z) [cis-hexadec-7-enoyl-CoA] [chloroplastMembrane] + [GL0201] DG(18:1(9Z)/16:2(7Z,10Z)), prokaryotic [chloroplastMembrane] → Coenzyme A [chloroplast] + [GL0301] TG(16:1(7Z)_16:2(7Z,10Z)_18:1(9Z)) [plastoglobuli] | several | 2.3.1.- | ATAre_2_1G50680 or ATAre_2_3G35700 | -
phytyl ester synthase | [FA0706] 16:0-acp [Hexadecanoyl-[acyl-carrier-protein]] [chloroplast] + [GL0201] DG(16:1(7Z)/16:1(7Z)) [chloroplastMembrane] → holo-[acyl-carrier-protein] [chloroplast] + [GL0301] TG(16:0_16:1(7Z)_16:1(7Z)) [plastoglobuli] | several | 2.3.1.- | ATAre_2_1G50680 or ATAre_2_3G35700 | -
phytyl ester synthase | [FA0705] CoA 16:1(7Z) [cis-hexadec-7-enoyl-CoA] [chloroplastMembrane] + [GL0201] DG(18:2(9Z,12Z)/16:1(7Z)), prokaryotic [chloroplastMembrane] → Coenzyme A [chloroplast] + [GL0301] TG(16:1(7Z)_16:1(7Z)_18:2(9Z,12Z)) [plastoglobuli] | several | 2.3.1.- | ATAre_2_1G50680 or ATAre_2_3G35700 | -
phytyl ester synthase | [FA0705] CoA 16:1(7Z) [cis-hexadec-7-enoyl-CoA] [chloroplastMembrane] + [GL0201] DG(18:2(9Z,12Z)/16:2(7Z,10Z)), prokaryotic [chloroplastMembrane] → Coenzyme A [chloroplast] + [GL0301] TG(16:1(7Z)_16:2(7Z,10Z)_18:2(9Z,12Z)) [plastoglobuli] | several | 2.3.1.- | ATAre_2_1G50680 or ATAre_2_3G35700 | -
phytyl ester synthase | [FA0705] CoA 16:1(7Z) [cis-hexadec-7-enoyl-CoA] [chloroplastMembrane] + [GL0201] DG(18:2(9Z,12Z)/16:3(7Z,10Z,13Z)), prokaryotic [chloroplastMembrane] → Coenzyme A [chloroplast] + [GL0301] TG(16:1(7Z)_16:3(7Z,10Z,13Z)_18:2(9Z,12Z)) [plastoglobuli] | several | 2.3.1.- | ATAre_2_1G50680 or ATAre_2_3G35700 | -
phytyl ester synthase | [FA0705] CoA 16:1(7Z) [cis-hexadec-7-enoyl-CoA] [chloroplastMembrane] + [GL0201] DG(18:3(9Z,12Z,15Z)/16:2(7Z,10Z)), prokaryotic [chloroplastMembrane] → Coenzyme A [chloroplast] + [GL0301] TG(16:1(7Z)_16:2(7Z,10Z)_18:3(9Z,12Z,15Z)) [plastoglobuli] | several | 2.3.1.- | ATAre_2_1G50680 or ATAre_2_3G35700 | -
phytyl ester synthase | [FA0705] CoA 16:1(7Z) [cis-hexadec-7-enoyl-CoA] [chloroplastMembrane] + [GL0201] DG(18:3(9Z,12Z,15Z)/16:3(7Z,10Z,13Z)), prokaryotic [chloroplastMembrane] → Coenzyme A [chloroplast] + [GL0301] TG(18:3(9Z,12Z,15Z)/16:3(7Z,10Z,13Z)/16:1(7Z)) [plastoglobuli] | several | 2.3.1.- | ATAre_2_1G50680 or ATAre_2_3G35700 | -
phytyl ester synthase | [FA0705] CoA 16:1(7Z) [cis-hexadec-7-enoyl-CoA] [chloroplastMembrane] + [GL0201] DG(18:1(9Z)_18:2(9Z,12Z)) [chloroplastMembrane] → Coenzyme A [chloroplast] + [GL0301] TG(16:1(7Z)_18:1(9Z)_18:2(9Z,12Z)) [plastoglobuli] | several | 2.3.1.- | ATAre_2_1G50680 or ATAre_2_3G35700 | -